reduced_model_S39 (LewisLabUCSD/iCHO3K): CYTOCHROME METABOLISM
Organism: an organism or community that the file does not name
6 reactions and 12 genes.

- H+ + o2 + NADPH + dodecanoate (n-c12:0) => h2o + NADP+ + omega hydroxy dodecanoate (n-c12:0) in the cytosol. Fatty acid omega-hydroxylase, encoded by (LOC100767149 or LOC100767921 or LOC100768211 or LOC100768783 or LOC100769255 or LOC100755384 or LOC100773614 or LOC100750743) and Por.
- H+ + o2 + NADPH + tetradecanoate (n-c14:0) => h2o + NADP+ + omega hydroxy tetradecanoate (n-c14:0) in the cytosol. Fatty acid omega-hydroxylase, encoded by LOC100767149 or LOC100767921 or LOC100768211 or LOC100768783 or LOC100750743.
- H+ + o2 + NADPH + hexadecanoate (n-c16:0) => h2o + NADP+ + omega hydroxy hexadecanoate (n-c16:0) in the cytosol. Fatty acid omega-hydroxylase (EC 1.14.13.), encoded by LOC100767149 or LOC100767921 or LOC100768211 or LOC100768783 or LOC100750743.
- H+ + o2 + NADPH + tolbutamide c => h2o + NADP+ + 4mtolbutamide c in the cytosol. cytochrome P450 2C9, encoded by LOC100754177.
- H+ + o2 + NADPH + naphthalene => h2o + NADP+ + naphthalene epoxide in the cytosol. cytochrome P450 2F1, encoded by LOC100771787.
- o2 + H+ + NADPH + ebastine c => h2o + NADP+ + hydroxylated ebastine in the endoplasmic reticulum. cytochrome p450 4F12/4F2, encoded by LOC100766524.